One subsystem of Path2Models BMID000000142158, a genome-scale metabolic model of Meiothermus ruber (strain ATCC 35948 / DSM 1279 / VKM B-1258 / 21): 20 reactions and 21 genes.
The model assigns no subsystems; reactions are grouped by the KEGG pathway of their KEGG reaction, so a group may be only a fragment of its pathway. Arrows are two-way because the pipeline did not curate directions.

- H2O + D-erythrose 4-phosphate(2-) + phosphoenolpyruvate <=> 7-phospho-2-dehydro-3-deoxy-D-arabino-heptonate + phosphate in the intracellular. Phosphoenolpyruvate:D-erythrose-4-phosphate C-(1-carboxyvinyl)transferase (phosphate hydrolysing, 2-carboxy-2-oxoethyl-forming) (EC 2.5.1.54, 4.1.2.15), encoded by MetaCyc_GI6U_1306_MONOMER or MetaCyc_GI6U_1688_MONOMER or MetaCyc_GI6U_2146_MONOMER. KEGG R01826.
- (-)-3-dehydroquinate + phosphate <=> 7-phospho-2-dehydro-3-deoxy-D-arabino-heptonate in the intracellular. 2-Dehydro-3-deoxy-D-arabino-heptonate 7-phosphate phosphate-lyase (cyclyzing) (EC 4.2.3.4, 4.6.1.3), encoded by MetaCyc_GI6U_2793_MONOMER. KEGG R03083.
- H2O + L-tryptophan zwitterion <=> indole + L-serine in the intracellular. L-serine hydro-lyase (adding indole; L-tryptophan-forming) (EC 4.2.1.122, 4.2.1.20), encoded by MetaCyc_GI6U_1547_MONOMER or MetaCyc_GI6U_1548_MONOMER. KEGG R00674.
- indole + D-glyceraldehyde 3-phosphate <=> (1S,2R)-1-C-(indol-3-yl)glycerol 3-phosphate(2-) in the intracellular. (1S,2R)-1-C-(indol-3-yl)glycerol 3-phosphate D-glyceraldehyde-3-phosphate-lyase (EC 4.1.2.8, 4.2.1.20), encoded by MetaCyc_GI6U_1547_MONOMER or MetaCyc_GI6U_1548_MONOMER. KEGG R02340.
- H2O + D-glyceraldehyde 3-phosphate + L-tryptophan zwitterion <=> L-serine + (1S,2R)-1-C-(indol-3-yl)glycerol 3-phosphate(2-) in the intracellular. L-serine hydro-lyase [adding 1-C-(indol-3-yl)glycerol 3-phosphate; L-tryptophan and glyceraldehyde-3-phosphate-forming] (EC 4.2.1.20), encoded by MetaCyc_GI6U_1547_MONOMER or MetaCyc_GI6U_1548_MONOMER. KEGG R02722.
- H(+) + 1-(2-carboxylatophenylamino)-1-deoxy-D-ribulose 5-phosphate(3-) <=> CO(2) + H2O + (1S,2R)-1-C-(indol-3-yl)glycerol 3-phosphate(2-) in the intracellular. 1-(2-Carboxyphenylamino)-1-deoxy-D-ribulose-5-phosphate carboxy-lyase(cyclizing) (EC 4.1.1.48), encoded by MetaCyc_GI6U_1671_MONOMER. KEGG R03508.
- H(+) + prephenate <=> CO(2) + H2O + keto-phenylpyruvate in the intracellular. prephenate hydro-lyase (decarboxylating; phenylpyruvate-forming) (EC 1.3.1.12, 4.2.1.51, 4.2.1.91), encoded by MetaCyc_GI6U_1322_MONOMER. KEGG R01373.
- CO(2) + 3-(4-hydroxyphenyl)pyruvate + NADPH <=> NADP(+) + prephenate in the intracellular. Prephenate:NADP+ oxidoreductase(decarboxylating) (EC 1.3.1.13, 1.3.1.43), encoded by MetaCyc_GI6U_2147_MONOMER. KEGG R01730.
- H(+) + NADPH + 3-Dehydroshikimate <=> NADP(+) + shikimate in the intracellular. Shikimate:NADP+ 3-oxidoreductase (EC 1.1.1.25, 1.1.1.282), encoded by MetaCyc_GI6U_1862_MONOMER. KEGG R02413.
- H(+) + 3-phosphoshikimate + ADP <=> ATP + shikimate in the intracellular. ATP:shikimate 3-phosphotransferase (EC 2.7.1.71), encoded by MetaCyc_GI6U_2792_MONOMER. KEGG R02412.
- chorismate(2-) <=> prephenate in the intracellular. Chorismate pyruvatemutase (EC 5.4.99.5), encoded by MetaCyc_GI6U_2990_MONOMER or MetaCyc_GI6U_1382_MONOMER. KEGG R01715.
- prephenate + NAD(+) <=> NADH(2-) + CO(2) + 3-(4-hydroxyphenyl)pyruvate in the intracellular. Prephenate:NAD+ oxidoreductase(decarboxylating) (EC 1.3.1.12, 1.3.1.43, 1.3.1.52), encoded by MetaCyc_GI6U_2147_MONOMER. KEGG R01728.
- 2-oxoglutarate + L-tyrosine zwitterion <=> 3-(4-hydroxyphenyl)pyruvate + L-glutamate in the intracellular. L-tyrosine:2-oxoglutarate aminotransferase (EC 2.6.1.1, 2.6.1.5, 2.6.1.57, 2.6.1.9), no gene assigned. KEGG R00734.
- 2-oxoglutarate + L-phenylalanine <=> keto-phenylpyruvate + L-glutamate in the intracellular. L-Phenylalanine:2-oxoglutarate aminotransferase (EC 2.6.1.1, 2.6.1.24, 2.6.1.42, 2.6.1.5, 2.6.1.57, 2.6.1.58, 2.6.1.60, 2.6.1.7, 2.6.1.9), encoded by MetaCyc_GI6U_2453_MONOMER. KEGG R00694.
- H(+) + anthranilate + pyruvate + L-glutamate <=> chorismate(2-) + L-glutamine zwitterion in the intracellular. Chorismate pyruvate-lyase (amino-accepting) (EC 4.1.3.27), encoded by MetaCyc_GI6U_2989_MONOMER or MetaCyc_GI6U_2991_MONOMER. KEGG R00986.
- chorismate(2-) + phosphate <=> 5-O-(1-carboxylatovinyl)-3-phosphonatoshikimate in the intracellular. 5-O-(1-Carboxyvinyl)-3-phosphoshikimate phosphate-lyase (chorismate-forming) (EC 4.2.3.5), encoded by MetaCyc_GI6U_2791_MONOMER. KEGG R01714.
- 3-phosphoshikimate + phosphoenolpyruvate <=> 5-O-(1-carboxylatovinyl)-3-phosphonatoshikimate + phosphate in the intracellular. Phosphoenolpyruvate:3-phosphoshikimate 5-O-(1-carboxyvinyl)-transferase (EC 2.5.1.19), encoded by MetaCyc_GI6U_488_MONOMER. KEGG R03460.
- H2O + 3-Dehydroshikimate <=> (-)-3-dehydroquinate in the intracellular. 3-Dehydroquinate hydro-lyase (EC 4.2.1.10), encoded by MetaCyc_GI6U_2483_MONOMER. KEGG R03084.
- anthranilate + 5-phosphoribosyl diphosphate <=> diphosphate(3-) + N-(5-phosphonato-beta-D-ribosyl)anthranilate in the intracellular. N-(5-Phospho-D-ribosyl)anthranilate:pyrophosphate phosphoribosyl-transferase (EC 2.4.2.18), encoded by MetaCyc_GI6U_2983_MONOMER. KEGG R01073.
- N-(5-phosphonato-beta-D-ribosyl)anthranilate <=> 1-(2-carboxylatophenylamino)-1-deoxy-D-ribulose 5-phosphate(3-) in the intracellular. N-(5-Phospho-beta-D-ribosyl)anthranilate ketol-isomerase (EC 5.3.1.24), encoded by MetaCyc_GI6U_833_MONOMER. KEGG R03509.

Subsystem: Phenylalanine, tyrosine and tryptophan biosynthesis